One subsystem of AGORA2 Salmonella enterica subsp enterica serovar Newport str CVM 35188, a genome-scale metabolic model of Salmonella enterica subsp enterica serovar Newport str CVM 35188, version 2.01: 7 reactions and 10 genes.

reaction | equation | compartment | EC | gene rule | PMID
Carnityl-CoA dehydratse | L-Carnitinyl-CoA ⇌ crotonobetainyl-CoA + H2O | cytosol | 4.2.1.149 | WP_000004385.1 or SEEN188_RS30150 | -
2,3-dihydroxybenzoate adenylate synthase | 2,3-Dihydroxybenzoate + ATP + H+ → (2,3-Dihydroxybenzoyl)adenylate + Diphosphate | cytosol | 2.7.7.58 | SEEN188_RS38785 | -
Malonate decarboxylase | Malonate + H+ → Acetate + CO2 | cytosol | 4.1.1.89 | WP_000679050.1 and unknown genes | -
Protein arginine iminohydrolase | L-Arginyl-Protein + H2O + H+ ⇌ Ammonium + Protein L-citrulline | cytosol | - | SEEN188_RS39125 | -
Tricarballylate oxidase | Ubiquinone-8 + Tricarballylate → cis-Aconitate + Ubiquinol-8 | cytosol | - | SEEN188_RS38325 and SEEN188_RS38330 | -
triphosphoribosyl-dephospho-CoA synthase | ATP + Dephospho-CoA + H+ ⇌ Adenine + 2-(5-triphosphoribosyl)-3-dephospho-CoA | cytosol | - | SEEN188_RS41300 or WP_000706208.1 | -
Peptide-methionine thioredoxin-disulfide S-oxidoreductase | H2O + Peptide-L-methionine + Oxidized thioredoxin ⇌ Peptide-L-methionine (R)-S-oxide + Reduced thioredoxin | cytosol | - | SEEN188_RS35435 | -

Genes: WP_000004385.1, SEEN188_RS30150, SEEN188_RS38785, WP_000679050.1, SEEN188_RS39125, SEEN188_RS38325, SEEN188_RS38330, SEEN188_RS41300, WP_000706208.1, SEEN188_RS35435

Subsystem: Others